One subsystem of Gonzalez2010_N_pharaonis_metabolism (ankueken/concordant_complexes), a genome-scale metabolic model of an organism or community that the file does not name: 11 reactions.
The model file names no subsystems; reactions are grouped by the subsystem or pathway that their identifiers have in BiGG, VMH, KEGG or MetaCyc, so a group may be only a fragment of its pathway.

- FAD + H2O → AMP + 2 H+ + FMN in the intracellular. FAD nucleotidohydrolase, no gene assigned.
- H2O + FMN → Riboflavin + Orthophosphate in the intracellular. Riboflavin-5-phosphate phosphohydrolase (acid optimum), no gene assigned.
- Riboflavin + ATP → ADP + H+ + FMN in the intracellular. ATP:riboflavin 5'-phosphotransferase, no gene assigned.
- ATP + FMN → Pyrophosphate + FAD in the intracellular. ATP:FMN adenylyltransferase, no gene assigned.
- D-Ribulose 5-phosphate → 3, 4-Dihydroxy-2-butanone 4-phosphate + Formate + H+ in the intracellular. 5.4.99.-, no gene assigned.
- 3, 4-Dihydroxy-2-butanone 4-phosphate + 4-(1-D-Ribitylamino)-5-amino-2,6-dihydroxypyrimidine → 6,7-Dimethyl-8-(1-D-ribityl)lumazine + 2 H2O + Orthophosphate + H+ in the intracellular. 6,7-Dimethyl-8-(1-D-ribityl)lumazine:6,7-dimethyl-8-(1-D-ribityl), no gene assigned.
- 2 6,7-Dimethyl-8-(1-D-ribityl)lumazine + H+ → Riboflavin + 4-(1-D-Ribitylamino)-5-amino-2,6-dihydroxypyrimidine in the intracellular. 6,7-Dimethyl-8-(1-D-ribityl)lumazine:6,7-dimethyl-8-(1-D-ribityl), no gene assigned.
- 3 H2O + GTP → Pyrophosphate + 2,5-Diamino-6-hydroxy-4-(5'-phosphoribosylamino)-pyrimidine + Formate + 3 H+ in the intracellular. GTP 7,8-8,9-dihydrolase (pyrophosphate-forming), no gene assigned.
- H2O + 2,5-Diamino-6-hydroxy-4-(5'-phosphoribosylamino)-pyrimidine → NH3 + 5-Amino-6-(5'-phosphoribosylamino)uracil in the intracellular. 2,5-Diamino-6-hydroxy-4-(5-phosphoribosylamino)-pyrimidine, no gene assigned.
- NADPH + 5-Amino-6-(5'-phosphoribosylamino)uracil + H+ → 5-Amino-6-(5'-phosphoribitylamino)uracil + NADP+ in the intracellular. 5-Amino-6-(5-phosphoribitylamino)uracil:NADP+ 1'-oxidoreductase, no gene assigned.
- 5-Amino-6-(5'-phosphoribitylamino)uracil + H2O → Orthophosphate + 4-(1-D-Ribitylamino)-5-amino-2,6-dihydroxypyrimidine in the intracellular. 3.1.3.-, no gene assigned.

Subsystem: Riboflavin metabolism